Glycerophospholipid metabolism in an organism or community that the file does not name
Subsystem of NL_bin_36_pep (JianfengLiu1/Biohydrogen_GEMs_iMeta), a genome-scale metabolic model of an organism or community that the file does not name. It holds 10 reactions and 2 genes.
The model file names no subsystems; reactions are grouped by the subsystem or pathway that their identifiers have in BiGG, VMH, KEGG or MetaCyc, so a group may be only a fragment of its pathway.

reaction | equation | compartment | EC | gene rule | PMID
Diacylglycerol kinase (n-C18:0) | 1,2-Diacyl-sn-glycerol (dioctadecanoyl, n-C18:0) + ATP -> ADP + H+ + 1,2-dioctadecanoyl-sn-glycerol 3-phosphate | cytosol | - | - | -
CDP-diacylglycerol synthetase (n-C18:0) | CTP + H+ + 1,2-dioctadecanoyl-sn-glycerol 3-phosphate -> CDP-1,2-dioctadecanoylglycerol + Diphosphate | cytosol | 2.7.7.41 | NL_bin_36_GM001267 | -
Phosphatidylglycerol synthase (n-C18:0) | CDP-1,2-dioctadecanoylglycerol + Glycerol 3-phosphate -> CMP + H+ + Phosphatidylglycerophosphate (dioctadecanoyl, n-C18:0) | cytosol | 2.7.8.5 | - | -
Glycerol 3 phosphate dehydrogenase  NAD | Dihydroxyacetone phosphate + H+ + Nicotinamide adenine dinucleotide - reduced <-> Glycerol 3-phosphate + Nicotinamide adenine dinucleotide | cytosol | 1.1.1.8, 1.1.1.94 | NL_bin_36_GM000740 | -
Phosphatidylglycerol phosphate phosphatase (periplasm, n-C18:0) | H2O + Phosphatidylglycerophosphate (dioctadecanoyl, n-C18:0) -> Phosphatidylglycerol (dioctadecanoyl, n-C18:0) + Phosphate | periplasm | 3.1.3.27 | - | -
Cardiolipin synthase (periplasmic, n-C18:0) | 2 Phosphatidylglycerol (dioctadecanoyl, n-C18:0) <-> Cardiolipin (tetraoctadecanoyl, n-C18:0) + Glycerol | periplasm | - | - | -
Cardiolipin hydrolase (periplasm, n-C18:0) | Cardiolipin (tetraoctadecanoyl, n-C18:0) + H2O -> H+ + 1,2-dioctadecanoyl-sn-glycerol 3-phosphate + Phosphatidylglycerol (dioctadecanoyl, n-C18:0) | periplasm | - | - | -
Phosphatidate phosphatase (periplasmic, n-C18:0) | H2O + 1,2-dioctadecanoyl-sn-glycerol 3-phosphate -> 1,2-Diacyl-sn-glycerol (dioctadecanoyl, n-C18:0) + Phosphate | periplasm | - | - | -
CDP-Diacylglycerol pyrophostatase (n-C18:1) | CDP-1,2-dioctadec-11-enoylglycerol + H2O -> CMP + 2 H+ + 1,2-dioctadec-11-enoyl-sn-glycerol 3-phosphate | cytosol | 3.6.1.26 | - | -
CDP-diacylglycerol synthetase (n-C18:1) | CTP + H+ + 1,2-dioctadec-11-enoyl-sn-glycerol 3-phosphate -> CDP-1,2-dioctadec-11-enoylglycerol + Diphosphate | cytosol | 2.7.7.41 | NL_bin_36_GM001267 | -

Genes: NL_bin_36_GM001267, NL_bin_36_GM000740